Steroid biosynthesis - Gordonia sp. 135
KEGG pathway god00100
Organism: Gordonia sp. 135 (Prokaryotes > Bacteria > Actinomycetota > Gordonia)
The steps and any description are KEGG's general ones. This genome's genes are matched to them by orthology.
Only part of this genome's gene assignments is listed here.
Class: Metabolism > Lipid metabolism

Reactions
Obtusifoliol => 4alpha-Methyl-5alpha-ergosta-8,14,24(28)-trien-3beta-ol. Obtusifoliol + 3 [Reduced NADPH---hemoprotein reductase] + 3 Oxygen <=> 4alpha-Methyl-5alpha-ergosta-8,14,24(28)-trien-3beta-ol + Formate + 3 [Oxidized NADPH---hemoprotein reductase] + 4 H2O (R05731, EC 1.14.14.154). Catalysed by sterol 14alpha-demethylase: GKZ92_18340.
Lanosterol => 4,4-Dimethyl-5alpha-cholesta-8,14,24-trien-3beta-ol. Lanosterol + 3 [Reduced NADPH---hemoprotein reductase] + 3 Oxygen <=> 4,4-Dimethyl-5alpha-cholesta-8,14,24-trien-3beta-ol + Formate + 3 [Oxidized NADPH---hemoprotein reductase] + 4 H2O (R05640, EC 1.14.14.154). Catalysed by sterol 14alpha-demethylase: GKZ92_18340.
Lanosterol => 4,4-Dimethyl-5alpha-cholesta-8,14,24-trien-3beta-ol. Lanosterol + 6 Reduced ferredoxin + 6 H+ + 3 Oxygen <=> 4,4-Dimethyl-5alpha-cholesta-8,14,24-trien-3beta-ol + Formate + 6 Oxidized ferredoxin + 4 H2O (R12323, EC 1.14.15.36). Catalysed by sterol 14alpha-demethylase: GKZ92_18340.
